Reactions with no subsystem in Listeria monocytogenes serotype 1/2a str. 10-1046
Subsystem of 1196189.3 (emmamglass/PATHGENN), a genome-scale metabolic model of Listeria monocytogenes serotype 1/2a str. 10-1046. It holds 94 reactions and 149 genes.
The model names genes by KEGG entries, such as noh:G5V57_28515. These are probably homologs, not this organism's own genes.

1. Pled (rxn26310_c), EC 2.7.7.65
   2 GTP ⇌ cdiGMP + 2 PPi + 2 H+  (cytosol)
   Genes: noh:G5V57_28515 or mbu:Mbur_1899 or mmaz:MmTuc01_3093 or pep:AQ505_20000 or rpod:E0E05_07375 or asoc:CB4_03438 or pca:Pcar_1042 or geb:GM18_3068 or gba:J421_2715 or kst:KSMBR1_1896 or arp:NIES39_C01090 or hmr:Hipma_0333 or gpi:GPICK_00345

2. Phosphodiesterase (Misleading) (rxn26073_c), EC 3.1.4.52
   H2O + cdiGMP ⇌ 5'-Phosphoguanylyl(3'->5')guanosine + H+  (cytosol)
   Genes: setc:CFSAN001921_24510 or salh:HMF8227_02526 or ecp:ECP_2965 or zdf:AN401_00140

3. rxn03282 (rxn03282_c), EC 1.1.1.1
   5beta-Cholestane-3alpha,7alpha,26-triol + NAD ⇌ 3alpha,7alpha-Dihydroxy-5beta-cholestan-26-al + NADH + H+  (cytosol)
   Genes: btw:BF38_4662 or reh:H16_B1699

4. N-Acetylmuramoyl-Ala amidohydrolase (rxn02875_c), EC 3.5.1.28
   N-Acetylmuramoyl-Ala + H2O ⇌ N-Acetyl-D-muramoate + L-Alanine  (cytosol)
   Genes: ssr:SALIVB_1124 or cdj:BFC22_03470 or btf:YBT020_15410 or bmq:BMQ_3195 or bcx:BCA_2566 or bmyo:BG05_4820 or non:NOS3756_29020 or roc:HF520_02550 or vac:E4Z98_09110 or micg:GJV80_20440 or lmn:LM5578_2889 or carc:NY10_944 or lmoc:LMOSLCC5850_1289 or aun:AWM73_00700 or lmo:lmo1521 or lmo:lmo2558 or vim:GWK91_06425

5. Protein biosynthesis (protein_rxn)
   0.5 L-Alanine + 0.25 L-Arginine + 0.5 L-Asparagine + 0.5 L-Aspartate + 0.05 L-Cysteine + 0.25 L-Glutamine + 0.5 L-Glutamate + 0.5 Glycine + 0.05 L-Histidine + 0.5 L-Isoleucine + 0.5 L-Leucine + 0.5 L-Lysine + 0.25 L-Methionine + 0.5 L-Phenylalanine + 0.25 L-Proline + 0.5 L-Serine + 0.5 L-Threonine + 0.05 L-Tryptophan + 0.25 L-Tyrosine + 0.5 L-Valine + H2O + 20 ATP → Protein biosynthesis + 20 ADP + 20 Phosphate  (cytosol)

6. Biomass Reaction (biomass_GmPos)
   0.4 Protein biosynthesis + 0.15 RNA transcription + 0.05 DNA replication + 0.05 Lipid + 0.2 Cell Wall polymer + 0.2 Cofactor Pool + 20 H2O + 20 ATP → Biomass + 20 ADP + 20 Phosphate  (cytosol)

7. ATP:adenylylsulfate 3'-phosphotransferase (rxn03372_c), EC 2.7.1.25
   Adenylylselenate + ATP ⇌ 3'-Phosphoadenylylselenate + ADP + H+  (cytosol)
   Genes: fer:FNB15_04195 or dvn:HQ394_03370 or rpe:RPE_1761 or bsk:BCA52141_I1379 or nio:NITINOP_1277 or pmob:HG718_01310

8. O3-Acetyl-L-serine acetate-lyase (adding hydrogen sulfide) (rxn33241_c), EC 2.5.1.47, 2.5.1.49
   H2S2O3 + O-Acetyl-L-serine + trdrd ⇌ Sulfite + trdox + Acetate + H+ + L-Cysteine  (cytosol)
   Genes: lmo:lmo0595 or tpi:TREPR_0229 or lmo:lmo0223

9. acetate:[acyl-carrier-protein] ligase (AMP-forming) (rxn16317_c), EC 6.2.1.35
   ATP + Acetate + ACP → PPi + AMP + H+ + Acetyl-ACP  (cytosol)

10. Hydrogen Sulfide Nadp Oxidoreductase (rxn31408_c)
   3 H2O + NADP + H2S ⇌ NADPH + 5 H+ + Sulfite  (cytosol)
   Genes: vni:VIBNI_B0047 or rpc:RPC_0660

11. O-Succinylhomoserine (Thiol)-Lyase (rxn32907_c), EC 2.5.1.48
   L-Cysteine + O-Succinyl-L-homoserine → Cystathionine + Succinate + H+  (cytosol)
   Genes: lmo:lmo1680

12. thiazole phosphate synthesis (rxn09310_c)
   ATP + L-Tyrosine + L-Cysteine + 1-deoxy-D-xylulose5-phosphate → 4-Hydroxy-benzylalcohol + H2O + CO2 + PPi + AMP + L-Alanine + 2 H+ + 4-Methyl-5--2-phosphoethyl-thiazole  (cytosol)

13. 4-hydroxy-benzyl-alcohol dehydrogenase (rxn12239_c)
   NAD + 4-Hydroxy-benzylalcohol → NADH + H+ + p-Hydroxybenzaldehyde  (cytosol)

14. 3'(2'),5'-BISPHOSPHATE-NUCLEOTIDASE-RXN (rxn32810_c), EC 3.1.3.7
   Adenosine 3-5-bisphosphate + H2O → Phosphate + AMP  (cytosol)
   Genes: plz:S4054249_14220 or lmo:lmo1575 or dal:Dalk_2742 or mrb:Mrub_0480

15. Glucose 6-Phosphate Dehydrogenase (G6P-A) (rxn35355_c), EC 1.1.1.49
   NADP + 6-O-phosphonato-alpha-D-glucopyranose ⇌ NADPH + H+ + 6-phospho-D-glucono-1-5-lactone  (cytosol)
   Genes: lmn:LM5578_2179

16. NADH:(quinone-acceptor) oxidoreductase (rxn06429_c), EC 1.6.5.2
   Vitamin K + NADH + H+ ⇌ Reduced Vitamin K + NAD  (cytosol)
   Genes: dgi:Desgi_2643 or lmn:LM5578_0470 or lmn:LM5578_1991 or cpip:CJF12_05165

17. 6-Phospho-Beta-D-Glucosyl-(1->4)-D-Glucose 6-Phosphoglucohydrolase (rxn15078_c), EC 3.2.1.86
   cellobiose 6-phoshate + H2O ⇌ beta-D-Glucose + beta-D-Glucose 6-phosphate  (cytosol)
   Genes: lmo:lmo0574 or lmo:lmo0739 or lmn:LM5578_0549 or lmn:LM5578_0316 or lmn:LM5578_0305 or lmo:lmo0018 or lmn:LM5578_0087 or lmn:LM5578_0998 or lmn:LM5578_0097 or lmo:lmo0536 or lmn:LM5578_0357 or lmoe:BN418_0341 or sof:NCTC11214_02786

18. R08125 (rxn15724_c), EC 3.5.-.-
   Fructoselysine 6-phosphate + H2O ⇌ D-Lysine + beta-D-Glucose 6-phosphate  (cytosol)
   Genes: alf:CFBP5473_24040

19. Purine-Nucleoside:Phosphate Ribosyltransferase (rxn01684_c), EC 2.4.2.1
   Purine + Ribose 1-phosphate → Nebularine + Phosphate  (cytosol)
   Genes: lmo:lmo1953 or lmo:lmo1856

20. 4-O-beta-D-mannopyranosyl-D-glucopyranose:phosphate alpha-D-mannosyltransferase (rxn16788_c), EC 2.4.1.281
   D-Mannose1-phosphate + ALPHA-D-GLUCOSE → (Glc)1 (Man)1 + Phosphate  (cytosol)
   Genes: ahk:NCTC10172_01382

21. Glycodeoxycholate amidohydrolase (rxn03094_c), EC 3.5.1.24
   Glycodeoxycholate + H2O ⇌ Deoxycholate + Glycine  (cytosol)
   Genes: cbf:CLI_2250 or lmn:LM5578_2268

22. Taurodeoxycholate amidohydrolase (rxn03095_c), EC 3.5.1.24
   Taurodeoxycholate + H2O ⇌ Taurine + Deoxycholate  (cytosol)
   Genes: cbf:CLI_2250 or lmn:LM5578_2268

23. ATP:N-acetyl-D-glucosamine 1-phosphotransferase (rxn15882_c), EC 2.7.1.162
   N-Acetyl-beta-D-glucosamine + ATP ⇌ 2-acetamido-2-deoxy-1-O-phosphonato-alpha-D-glucopyranose + ADP + H+  (cytosol)
   Genes: bmx:BMS_3390 or labp:FJ695_01545 or mro:MROS_1678

24. (S)-2-Acetolactate pyruvate-lyase (carboxylating) (rxn34626_c), EC 2.2.1.6
   Pyruvate + 2-Hydroxyethyl-ThPP ⇌ (2S)-2-hydroxy-2-methyl-3-oxobutanoate + TPP  (cytosol)
   Genes: lmn:LM5578_2208 or lmo:lmo1985 or lmn:LM5578_2185

25. (S)-2-Aceto-2-hydroxybutanoate pyruvate-lyase (carboxylating) (rxn31792_c), EC 2.2.1.6
   2-Oxobutyrate + 2-Hydroxyethyl-ThPP ⇌ 2-Aceto-2-hydroxybutanoate + TPP  (cytosol)
   Genes: lmn:LM5578_2208 or lmo:lmo1985 or lmn:LM5578_2185

26. 2-Acetolactate pyruvate-lyase (carboxylating) (rxn33391_c), EC 2.2.1.6
   Pyruvate + 2-Hydroxyethyl-ThPP ⇌ TPP + ALCTT  (cytosol)
   Genes: lmn:LM5578_2208 or lmo:lmo1985 or lmn:LM5578_2185

27. R05659 (rxn15544_c)
   2-Inosose → D-2,3-Diketo 4-deoxy-epi-inositol + H2O  (cytosol)
   Genes: lha:LHA_0081 or eav:EH197_20120

28. Methanol Hydrogen Peroxide Oxidoreductase (rxn31397_c), EC 1.11.1.21, 1.11.1.6, 1.11.1.7
   Methanol + H2O2 → Formaldehyde + 2 H2O  (cytosol)
   Genes: rsa:RSal33209_0845 or lmn:LM5578_0074

29. Zeta Carotene Hydrogen Donor Oxygen Oxidoreductase (rxn31452_c)
   Neurosporene + H2 → zeta-Carotene  (cytosol)
   Genes: lmn:LM5578_1082

30. 2-dehydro-L-idonate:NADP+ 5-oxidoreductase (rxn15833_c), EC 1.1.1.274
   2-Dehydro-D-galactonate + NADP ⇌ 2,5-diketo-D-gluconate + NADPH + H+  (cytosol)
   Genes: nsl:BOX37_03250 or sbh:SBI_02740 or lmn:LM5578_0267 or aori:SD37_31385

31. Histidinol dehydrogenase (rxn28381_c), EC 1.1.1.23
   H2O + 2 NAD + L-Histidinol ⇌ 2 NADH + 3 H+ + L-Histidine  (cytosol)
   Genes: lmo:lmo0567

32. 1.3.1.10-RXN (rxn37889_c), EC 1.3.1.104, 1.3.1.39
   Acyl-[acyl-carrier protein] + NADP ⇌ trans-2,3-Dehydroacyl-[acyl-carrier protein] + NADPH + H+  (cytosol)
   Genes: lmo:lmo1688 or lmo:lmo0970

33. glutathione-disulfide reductase (rxn34789_c), EC 1.8.1.7
   NADH + H+ + Oxidized glutathione ⇌ NAD + 2 GSH  (cytosol)
   Genes: lmn:LM5578_1574 or lmn:LM5578_0987

34. Cyanoglycoside glucohydrolase (rxn32425_c), EC 3.2.1.21
   Cyanoglycoside + H2O ⇌ Cyanohydrin + D-Glucose  (cytosol)
   Genes: lmn:LM5578_0078 or lmn:LM5578_0406 or now:GBF35_11770 or lmn:LM5578_1929 or noa:BKM31_32915

35. menaquinol:O2 oxidoreductase (H+-transporting) (rxn16334_c), EC 1.10.3.12
   O2 + 2 Menaquinol ⇌ 2 H2O + 2 mql7  (cytosol)
   Genes: lmo:lmo0014 or lmn:LM5578_3009 or lmo:lmo0016 or lmo:lmo0015

36. CTP:tRNA cytidylyltransferase (rxn16221_c), EC 2.7.7.72
   tRNA with a 3' cytidine + CTP ⇌ tRNA with a 3' CC + PPi + H+  (cytosol)
   Genes: lhg:JMUB5056_1365 or lmn:LM5578_2106 or cni:Calni_0967 or hmo:HM1_1881

37. ATP:tRNA adenylyltransferase (rxn16223_c), EC 2.7.7.72
   tRNA with a 3' CC + ATP ⇌ tRNA with a 3' CCA end + PPi + H+  (cytosol)
   Genes: lhg:JMUB5056_1365 or lmn:LM5578_2106 or cni:Calni_0967 or hmo:HM1_1881

38. dTDPglucose 4-epimerase (rxn32605_c), EC 5.1.3.2
   dTDPglucose ⇌ dTDP-galactose  (cytosol)
   Genes: lmn:LM5578_2672 or caby:Cabys_1533 or mcl:MCCL_0656

39. tRNA-guanine:queuine tRNA-ribosyltransferase (rxn06485_c), EC 2.4.2.29
   Base Q + tRNA guanine ⇌ tRNA queuine + Guanine  (cytosol)
   Genes: lmo:lmo1530 or psf:PSE_3210

40. Cytochrome C Oxidase (rxn33884_c), EC 1.7.2.1, 1.9.3.1
   4 Cytochrome c2+ + O2 + 4 H+ ⇌ 4 Cytochrome c3+ + 2 H2O  (cytosol)
   Genes: dex:HWD60_17585 or hhy:Halhy_4875

41. ferreirin:NADP+ oxidoreductase (rxn04418_c), EC 1.3.1.45
   Dehydroferreirin + NADPH + 2 H+ ⇌ Ferreirin + NADP  (cytosol)
   Genes: vni:VIBNI_A1944

42. Udp-Glucose:1,2-Diacyl-3-O-(Alpha-D-Glucopyranosyl)-Sn-Glycerol (1->2) Glucosyltransferase (rxn06869_c), EC 2.4.1.208
   1,2-Diacyl-3-O-(alpha-D-glucopyranosyl)-sn-glycerol + UDP-glucose ⇌ Glcalpha1->2Glcalpha1->3acyl2Gro + UDP  (cytosol)
   Genes: str:Sterm_3633

43. Monocarboxylic acid amide amidohydrolase (rxn06522_c), EC 3.5.1.4
   Monocarboxylic acid amide + H2O ⇌ NH3 + Carboxylic acid  (cytosol)
   Genes: lagg:B0E33_10030 or lmn:LM5578_0257 or fbt:D770_25305 or lmn:LM5578_0928

44. Dihydrolipoyllysine-Residue (2-Methylpropanoyl)Transferase, Isovaleryl-Coa Forming (rxn35539_c), EC 2.3.1.168
   S-(3-Methylbutanoyl)-dihydrolipoamide + CoA ⇌ Isovaleryl-CoA + Dihydrolipoamide  (cytosol)
   Genes: lmn:LM5578_1514

45. Dihydrolipoamide Dehydrogenase (rxn38078_c), EC 1.8.1.4
   Dihydrolipoamide + NAD ⇌ NADH + H+ + Lipoamide  (cytosol)
   Genes: lmo:lmo1055 or lmn:LM5578_1511

46. PYRUVATEDECARB-RXN (rxn38276_c), EC 1.2.4.1
   Lipoamide + Pyruvate + H+ → S-Acetyldihydrolipoamide + CO2  (cytosol)
   Genes: lmo:lmo1052 or lmo:lmo1053

47. 3-Methyl-2-Oxobutanoate:Lipoamide Oxidoreductase(Decarboxylating And Acceptor-2-Methylpropanoylating) (rxn30541_c), EC 1.2.4.4
   3-Methyl-2-oxobutanoate + H+ + Lipoamide → S-(2-Methylpropionyl)-dihydrolipoamide + CO2  (cytosol)
   Genes: lmo:lmo1372 or lmn:LM5578_1513 or sta:STHERM_c19760

48. 2-oxoisovalerate dehydrogenase, putative / 3-methyl-2-oxobutanoate dehydrogenase, putative / branched-chain alpha-keto acid dehydrogenase E1 alpha subunit, putative (rxn31250_c), EC 1.2.4.4
   2-Oxo-3-methylvalerate + H+ + Lipoamide ⇌ S-(2-Methylbutanoyl)-dihydrolipoamide + CO2  (cytosol)
   Genes: lmo:lmo1372 or lmn:LM5578_1513 or sta:STHERM_c19760

49. Dihydrolipoyllysine-Residue (2-Methylpropanoyl)Transferase, 2-Methylbutanoyl-Coa Forming (rxn35537_c), EC 2.3.1.168
   CoA + S-(2-Methylbutanoyl)-dihydrolipoamide ⇌ 2-Methylbutyryl-CoA + Dihydrolipoamide  (cytosol)
   Genes: lmn:LM5578_1514

50. precorrin-6Y C5,15-methyltransferase (decarboxylating) (rxn04051_c), EC 2.1.1.132
   2 S-Adenosyl-L-methionine + Cobalt-precorrin 6B ⇌ Cobalt-precorrin 8 + CO2 + 2 S-Adenosyl-homocysteine + H+  (cytosol)
   Genes: lmo:lmo1195 or lmn:LM5578_1269 or sso:SSO2303

51. Atp:L-Selenomethione S-Adenosyltransferase (rxn03264_c), EC 2.5.1.6
   H2O + ATP + Selenomethionine ⇌ Se-Adenosylselenomethionine + Phosphate + PPi + H+  (cytosol)
   Genes: lmn:LM5578_1811

52. [enzyme]-S-sulfanylcysteine:tRNA-uridine sulfurtransferase(ATP-hydrolysing) (rxn14132_c), EC 2.8.1.4
   tRNA uridine + C15812 + ATP ⇌ tRNA containing s2U + C15811 + PPi + AMP  (cytosol)
   Genes: lmo:lmo1512

53. R05617_c (rxn31476_c)
   14 Farnesylfarnesylgeraniol + 37 1-4-Dihydroxy-2-naphthoate ⇌ 27 CO2 + 14 PPi + 135 H+ + 47 2dmmq7  (cytosol)
   Genes: lmo:lmo1677 or cml:BN424_3470

54. Aconitate Hydratase, Glyoxysome (rxn35518_c), EC 4.2.1.3
   Citrate ⇌ Isocitrate  (cytosol)
   Genes: lmn:LM5578_1788

55. N-acyl-L-homoserine-lactone lactonohydrolase (rxn14399_c), EC 3.1.1.81
   N-Acyl-L-homoserine lactone + H2O ⇌ N-Acyl-L-homoserine + H+  (cytosol)
   Genes: gac:GACE_1504

56. acetyl-CoA:phosphinothricin N-acetyltransferase (rxn15875_c), EC 2.3.1.183
   L-2-Amino-4-(hydroxymethylphosphinyl)butanoate + Acetyl-CoA ⇌ N-Acetylphinothricin + CoA + H+  (cytosol)
   Genes: saly:E8E00_06170

57. 4-(phosphonooxy)threonine:NAD oxidoreductase (rxn11663_c), EC 1.1.1.262
   NAD + 4-(Phosphonooxy)-threonine → NADH + CO2 + 3-Amino-2-oxopropyl phosphate  (cytosol)
   Genes: rhj:HZY79_12550

58. Acylphosphatase (rxn34191_c), EC 3.6.1.7
   H2O + 1,3-Bisphospho-D-glycerate → Phosphate + H+ + 3-Phosphoglycerate  (cytosol)
   Genes: lmo:lmo1381

59. 2-Methyl-3-oxopropanoate:NAD+ oxidoreductase (CoA-propanoylating) (rxn00671_c), EC 1.2.1.27
   3-Oxo-2-methylpropanoate + NAD + CoA ⇌ NADH + CO2 + Propionyl-CoA  (cytosol)
   Genes: lmn:LM5578_0417

60. Fructokinase (rxn33497_c), EC 2.7.1.1, 2.7.1.4
   ATP + D-Fructose ⇌ ADP + H+ + D-fructose-6-phosphate  (cytosol)
   Genes: lmo:lmo0813

61. Nicotinate Nucleotide Pyrophosphate Phosphoribosyltransferase Carboxylating (rxn31437_c)
   H+ + 5 PRPP + 3 Quinolinate → 13 CO + 6 PPi + 3 Nicotinate ribonucleotide  (cytosol)
   Genes: lmn:LM5578_2226

62. GDP-mannose:D-Glc-beta-(1->4)-Glc-alpha-1-diphospho-ditrans,octacis-undecaprenol 3-alpha-mannosyltransferase (rxn16581_c), EC 2.4.1.252
   D-Glc-beta-(1->4)-Glc-alpha-1-diphospho-ditrans,octacis-undecaprenol + GDP-mannose ⇌ D-Man-alpha-(1->3)-D-Glc-beta-(1->4)-D-Glc-alpha-1-diphospho-ditrans,octacis-undecaprenol + GDP  (cytosol)
   Genes: fes:HER31_17020

63. DNA replication (dna_rxn)
   dATP + 0.5 dCTP + TTP + 0.5 dGTP + 4 ATP + H2O → DNA replication + 4 ADP + 4 Phosphate + PPi  (cytosol)

64. glycerol-3-phosphate acyltransferase (C14:0) (rxn08547_c), EC 2.3.1.15
   Glycerol-3-phosphate + Myristoyl-ACP → 1-tetradecanoyl-sn-glycerol 3-phosphate + ACP  (cytosol)

65. 1-tetradecanoyl-sn-glycerol 3-phosphate O-acyltransferase (n-C14:0) (rxn08084_c), EC 2.3.1.51
   1-tetradecanoyl-sn-glycerol 3-phosphate + H+ + Myristoyl-ACP → 1,2-ditetradecanoyl-sn-glycerol 3-phosphate + ACP  (cytosol)

66. Phosphatidate phosphatase (n-C14:0) (rxn09063_c), EC 3.1.3.4
   H2O + 1,2-ditetradecanoyl-sn-glycerol 3-phosphate → Phosphate + H+ + 1,2-Diacyl-sn-glycerol ditetradecanoyl  (cytosol)

67. myristoyl-UDP-glucosyltransferase (monoglucosyl) (rxn10281_c)
   1,2-Diacyl-sn-glycerol ditetradecanoyl + UDP-glucose → UDP + Monoglucosyl-1,2 dimyristoylglycerol  (cytosol)

68. myristoyl-UDP-glucosyltransferase (diglucosyl) (rxn10272_c)
   Monoglucosyl-1,2 dimyristoylglycerol + UDP-glucose → Diglucosyl-1,2 dimyristoylglycerol + UDP  (cytosol)

69. Lipid composition (lipid_rxn)
   0.005 Phosphatidylglycerophosphate ditetradecanoyl + 0.005 Diglucosyl-1,2 dipalmitoylglycerol + 0.005 Monoglucosyl-1,2 dipalmitoylglycerol + 0.005 Phosphatidylglycerophosphate dihexadecanoyl + 0.005 Phosphatidylglycerol dioctadecanoyl + 0.005 Diglucosyl-1,2 dimyristoylglycerol + 0.005 Monoglucosyl-1,2 dimyristoylglycerol → Lipid  (cytosol)

70. CDP-diacylglycerol synthetase (n-C14:0) (rxn08307_c), EC 2.7.7.41
   CTP + 1,2-ditetradecanoyl-sn-glycerol 3-phosphate → PPi + H+ + CDP-1,2-ditetradecanoylglycerol  (cytosol)

71. Phosphatidylglycerol synthase (n-C14:0) (rxn09109_c), EC 2.7.8.5
   CDP-1,2-ditetradecanoylglycerol + Glycerol-3-phosphate → CMP + Phosphatidylglycerophosphate ditetradecanoyl  (cytosol)

72. 4-amino-2-methyl-5-phosphomethylpyrimidine synthetase (rxn10095_c)
   H2O + AIR → 2 Formate + 4 H+ + 4-Amino-5-phosphomethyl-2-methylpyrimidine  (cytosol)

73. Peptidoglycan synthesis (peptidoglycan_rxn)
   Undecaprenyl-diphospho-N-acetylmuramoyl-(N-acetylglucosamine)-L-alanyl-gamma-D-glutamyl-L-lysyl-D-alanyl-D-alanine + Undecaprenyl-diphospho-N-acetylmuramoyl--N-acetylglucosamine-L-ala-D-glu-meso-2-6-diaminopimeloyl-D-ala-D-ala + 4 ATP + H2O → generic peptidoglycan (mass) + Bactoprenyl diphosphate + 0.5 D-Alanine + 4 ADP + 4 Phosphate  (cytosol)

74. Gram positive cell wall biosynthesis (GmPos_cellwall)
   0.05 Teichoic acid + 1.5 generic peptidoglycan (mass) → Cell Wall polymer  (cytosol)

75. Glycerol-3-Phosphate: Acyl-Coa Acyltransferase (16:0) (rxn10202_c), EC 2.3.1.15
   H+ + Glycerol-3-phosphate + Palmitoyl-CoA → 1-hexadecanoyl-sn-glycerol 3-phosphate + CoA  (cytosol)

76. palmitoyl-1-acylglycerol-3-phosphate O-acyltransferase (rxn10211_c), EC 2.3.1.51
   Palmitoyl-CoA + 1-hexadecanoyl-sn-glycerol 3-phosphate → CoA + 1,2-dihexadecanoyl-sn-glycerol 3-phosphate  (cytosol)

77. CDP-diacylglycerol synthetase (n-C16:0) (rxn08309_c), EC 2.7.7.41
   1,2-dihexadecanoyl-sn-glycerol 3-phosphate + CTP → PPi + H+ + CDP-1,2-dihexadecanoylglycerol  (cytosol)

78. Phosphatidylglycerol synthase (n-C16:0) (rxn09111_c), EC 2.7.8.5
   CDP-1,2-dihexadecanoylglycerol + Glycerol-3-phosphate → Phosphatidylglycerophosphate dihexadecanoyl + CMP  (cytosol)

79. Phosphatidate phosphatase (n-C16:0) (rxn09065_c), EC 3.1.3.4
   H2O + 1,2-dihexadecanoyl-sn-glycerol 3-phosphate → 1,2-Diacyl-sn-glycerol dihexadecanoyl + Phosphate + H+  (cytosol)

80. palmitoyl-UDP-glucosyltransferase (monoglucosyl) (rxn10280_c)
   UDP-glucose + 1,2-Diacyl-sn-glycerol dihexadecanoyl → UDP + Monoglucosyl-1,2 dipalmitoylglycerol  (cytosol)

81. palmitoyl-UDP-glucosyltransferase (diglucosyl) (rxn10271_c)
   UDP-glucose + Monoglucosyl-1,2 dipalmitoylglycerol → UDP + Diglucosyl-1,2 dipalmitoylglycerol  (cytosol)

82. Hydrogen selenide:NADP+ oxidoreductase (rxn06418_c), EC 1.8.1.2
   3 H2O + 3 NADPH + Selenide → 3 NADP + 10 H+ + Selenite  (cytosol)

83. Fatty Acid Biosynthesis (N-C18:0) (rxn10954_c)
   16 NADPH + 15 H+ + Acetoacetyl-ACP + 7 Malonyl-acyl-carrierprotein- → 8 H2O + 16 NADP + 7 CO2 + 7 ACP + Octadecanoyl-ACP  (cytosol)

84. glycerol-3-phosphate acyltransferase (C18:0) (rxn08551_c), EC 2.3.1.15
   Octadecanoyl-ACP + H+ + Glycerol-3-phosphate → 1-octadecanoyl-sn-glycerol 3-phosphate + ACP  (cytosol)

85. 1-octadecanoyl-sn-glycerol 3-phosphate O-acyltransferase (n-C18:0) (rxn08088_c), EC 2.3.1.51
   1-octadecanoyl-sn-glycerol 3-phosphate + 2 H+ + Octadecanoyl-ACP → 1,2-dioctadecanoyl-sn-glycerol 3-phosphate + ACP  (cytosol)

86. CDP-diacylglycerol synthetase (n-C18:0) (rxn08311_c), EC 2.7.7.41
   CTP + 1,2-dioctadecanoyl-sn-glycerol 3-phosphate → CDP-1,2-dioctadecanoylglycerol + PPi + H+  (cytosol)

87. Phosphatidylglycerol synthase (n-C18:0) (rxn09113_c), EC 2.7.8.5
   Glycerol-3-phosphate + CDP-1,2-dioctadecanoylglycerol → CMP + Phosphatidylglycerophosphate dioctadecanoyl  (cytosol)

88. phosphatidylglycerol phosphate phosphatase (n-C18:0) (rxn09106_c), EC 3.1.3.27
   Phosphatidylglycerophosphate dioctadecanoyl + H2O → Phosphatidylglycerol dioctadecanoyl + Phosphate + H+  (cytosol)

89. Cofactor Pool (cofactor_rxn)
   0.005 Mn2+ + 0.005 BIOT + 0.005 PAN + 0.005 Pyridoxol + 0.005 Folate + 0.005 Nicotinamide + 0.005 ABEE + 0.005 Riboflavin + 0.005 Thiamin + 0.005 Co2+ + 0.005 Mg + 0.005 Na+ + 0.005 Ca2+ + 0.005 Fe2+ + 0.005 K+ + 0.005 Cl- + 0.005 Acetyl-CoA + 0.0005 CoA + 0.0005 FAD + 0.005 NAD + 0.005 NADH + 0.005 NADP + 0.005 NADPH + 0.005 ATP + 0.005 ADP + 0.5 Phosphate + 0.005 PPi + 0.005 GTP + 0.005 GDP → Cofactor Pool  (cytosol)

90. Teichoic acid biosynthesis (teichoicacid_rxn)
   N-Acetyl-beta-D-mannosaminyl-1,4-N-acetyl-D- glucosaminyldiphosphoundecaprenol + CDPglycerol → CMP + Teichoic acid  (cytosol)

91. RNA transcription (rna_rxn)
   0.5 CTP + 0.5 UTP + 2 ATP + 0.5 GTP + H2O → RNA transcription + 2 ADP + 2 Phosphate + PPi  (cytosol)

92. Acetyl-Coa Carboxylase (Biotin-Dependent) (rxn34705_c), EC 6.4.1.2
   Carboxybiotin-carboxyl-carrier protein + Acetyl-CoA ⇌ Holo-[carboxylase] + Malonyl-CoA  (cytosol)
   Genes: lmo:lmo1573 or lmo:lmo1572

93. B-Ketoacyl Synthetase (Palmitate, N-C16:0) (rxn05291_c)
   14 NADPH + Acetyl-CoA + 20 H+ + 7 Malonyl-CoA → 6 H2O + 14 NADP + 8 CoA + 7 CO2 + Palmitate  (cytosol)

94. biotin carboxylase (rxn34708_c), EC 6.3.4.14
   ATP + H2CO3 + Holo-[carboxylase] ⇌ ADP + Phosphate + H+ + Carboxybiotin-carboxyl-carrier protein  (cytosol)
   Genes: lmo:lmo1357

Genes: lmo:lmo1680, noh:G5V57_28515, mbu:Mbur_1899, mmaz:MmTuc01_3093, pep:AQ505_20000, rpod:E0E05_07375, asoc:CB4_03438, pca:Pcar_1042, geb:GM18_3068, gba:J421_2715, kst:KSMBR1_1896, arp:NIES39_C01090, hmr:Hipma_0333, gpi:GPICK_00345, btw:BF38_4662, reh:H16_B1699, ssr:SALIVB_1124, cdj:BFC22_03470, btf:YBT020_15410, bmq:BMQ_3195, bcx:BCA_2566, bmyo:BG05_4820, non:NOS3756_29020, roc:HF520_02550, vac:E4Z98_09110, micg:GJV80_20440, lmn:LM5578_2889, carc:NY10_944, lmoc:LMOSLCC5850_1289, aun:AWM73_00700, lmo:lmo1521, lmo:lmo2558, vim:GWK91_06425, fer:FNB15_04195, dvn:HQ394_03370, rpe:RPE_1761, bsk:BCA52141_I1379, nio:NITINOP_1277, pmob:HG718_01310, lmo:lmo0595, tpi:TREPR_0229, lmo:lmo0223, lmo:lmo1052, lmo:lmo1053, lmo:lmo1055, lmn:LM5578_1511, plz:S4054249_14220, lmo:lmo1575, dal:Dalk_2742, mrb:Mrub_0480, lmn:LM5578_2179, dgi:Desgi_2643, lmn:LM5578_0470, lmn:LM5578_1991, cpip:CJF12_05165, lmo:lmo1573, lmo:lmo1572, lmo:lmo0574, lmo:lmo0739, lmn:LM5578_0549, lmn:LM5578_0316, lmn:LM5578_0305, lmo:lmo0018, lmn:LM5578_0087, lmn:LM5578_0998, lmn:LM5578_0097, lmo:lmo0536, lmn:LM5578_0357, lmoe:BN418_0341, sof:NCTC11214_02786, lmo:lmo1953, lmo:lmo1856, ahk:NCTC10172_01382, cbf:CLI_2250, lmn:LM5578_2268, bmx:BMS_3390, labp:FJ695_01545, mro:MROS_1678, lmo:lmo1357, lmn:LM5578_2208, lmo:lmo1985, lmn:LM5578_2185, lha:LHA_0081, eav:EH197_20120, setc:CFSAN001921_24510, salh:HMF8227_02526, ecp:ECP_2965, zdf:AN401_00140, rsa:RSal33209_0845, lmn:LM5578_0074, lmn:LM5578_1082, nsl:BOX37_03250, sbh:SBI_02740, lmn:LM5578_0267, aori:SD37_31385, lmo:lmo0567, lmo:lmo1688, lmo:lmo0970, vni:VIBNI_B0047, rpc:RPC_0660, lmn:LM5578_1574, lmn:LM5578_0987, lmn:LM5578_0078, lmn:LM5578_0406, now:GBF35_11770, lmn:LM5578_1929, noa:BKM31_32915, lmo:lmo0014, lmn:LM5578_3009, lmo:lmo0016, lmo:lmo0015, lhg:JMUB5056_1365, lmn:LM5578_2106, cni:Calni_0967, hmo:HM1_1881, lmn:LM5578_2672, caby:Cabys_1533, mcl:MCCL_0656, lmo:lmo1530, psf:PSE_3210, dex:HWD60_17585, hhy:Halhy_4875, lmo:lmo1372, lmn:LM5578_1513, sta:STHERM_c19760, vni:VIBNI_A1944, str:Sterm_3633, lagg:B0E33_10030, lmn:LM5578_0257, fbt:D770_25305, lmn:LM5578_0928, lmn:LM5578_1514, lmo:lmo1195, lmn:LM5578_1269, sso:SSO2303, lmn:LM5578_1811, lmo:lmo1512, lmo:lmo1677, cml:BN424_3470, alf:CFBP5473_24040, lmn:LM5578_1788, gac:GACE_1504, saly:E8E00_06170, rhj:HZY79_12550, lmo:lmo1381, lmn:LM5578_0417, lmo:lmo0813, lmn:LM5578_2226, fes:HER31_17020